One subsystem of 2702.465 (emmamglass/bacterialvaginosis_interactions), a genome-scale metabolic model of Gardnerella vaginalis: 7 reactions and 6 genes.
The model file names no subsystems; reactions are grouped by the subsystem or pathway that their identifiers have in BiGG, VMH, KEGG or MetaCyc, so a group may be only a fragment of its pathway.
Identifiers like gva:HMPREF0424_1022 are KEGG genes, often of other species, which seem to stand in for this genome's matching genes.

1. Nicotinamide-D-ribonucleotide amidohydrolase, EC 3.5.1.42
   Nicotinamide ribonucleotide + H2O ⇌ NH3 + Nicotinate ribonucleotide  (cytosol)
   Genes: gva:HMPREF0424_1022

2. Atp:Nicotinamide-Nucleotide Adenylyltransferase, Nucleus, EC 2.7.7.1, 2.7.7.18
   ATP + Nicotinate ribonucleotide → Deamido-NAD + PPi  (cytosol)
   Genes: gva:HMPREF0424_1016

3. Nicotinate Phosphoribosyltransferase, EC 2.4.2.11
   PPi + Nicotinate ribonucleotide ⇌ PRPP + Niacin  (cytosol)
   Genes: aaxa:NCTC10138_01451

4. Nicotinamidase, EC 3.5.1.19, 3.5.1.4
   Nicotinamide + H2O ⇌ NH3 + Niacin  (cytosol)
   Genes: tep:TepRe1_1603

5. Atp:Nicotinamide-Nucleotide Adenylyltransferase, Nucleus, EC 2.7.7.1, 2.7.7.18
   ATP + Nicotinamide ribonucleotide ⇌ NAD + PPi  (cytosol)
   Genes: gva:HMPREF0424_1016

6. Nad(P)(+) Transhydrogenase (B-Specific), EC 1.6.1.1, 1.6.1.2, 1.6.1.3
   NAD + NADPH ⇌ NADH + NADP  (cytosol)
   Genes: lxx:Lxx22580

7. N-ribosylnicotinamide ribohydrolase, EC 3.2.2.-, 3.2.2.1
   N-Ribosylnicotinamide + H2O → H+ + Nicotinamide + beta-D-Ribofuranose  (cytosol)
   Genes: gvg:HMPREF0421_20900

Genes: tep:TepRe1_1603, gva:HMPREF0424_1022, gva:HMPREF0424_1016, aaxa:NCTC10138_01451, lxx:Lxx22580, gvg:HMPREF0421_20900

Subsystem: Nicotinate and nicotinamide metabolism